One subsystem of KBase model GCF_000789395.1, a genome-scale metabolic model of Clostridium baratii str. Sullivan: 58 reactions and 42 genes.
The model file names no subsystems; reactions are grouped by the subsystem or pathway that their identifiers have in BiGG, VMH, KEGG or MetaCyc, so a group may be only a fragment of its pathway.

reaction | equation | compartment | EC | gene rule | PMID
ATP:CMP phosphotransferase | ATP + CMP + H+ <=> ADP + CDP | cytosol | 2.7.4.14, 2.7.4.25 | U729_RS13305 | -
2'-Deoxycytidine diphosphate:oxidized-thioredoxin 2'-oxidoreductase | CDP + trdrd => H2O + dCDP + trdox | cytosol | 1.17.4.1 | U729_RS06835 or U729_RS06830 | -
ATP:dCDP phosphotransferase | ATP + dCDP <=> ADP + dCTP | cytosol | 2.7.4.6 | U729_RS14990 | -
dCTP:cytidine 5'-phosphotransferase | dCTP + Cytidine <=> CMP + H+ + dCDP | cytosol | 2.7.1.48 | U729_RS12585 | -
ATP:dCMP phosphotransferase | ATP + H+ + dCMP <=> ADP + dCDP | cytosol | 2.7.4.14, 2.7.4.25 | U729_RS13305 | -
dCTP:uridine 5'-phosphotransferase | Uridine + dCTP <=> H+ + UMP + dCDP | cytosol | 2.7.1.48 | U729_RS12585 | -
dATP:uridine 5'-phosphotransferase | dATP + Uridine <=> H+ + UMP + dADP | cytosol | 2.7.1.48 | U729_RS12585 | -
dTTP:uridine 5'-phosphotransferase | Uridine + TTP <=> H+ + UMP + dTDP | cytosol | 2.7.1.48 | U729_RS12585 | -
UTP:uridine 5'-phosphotransferase | UTP + Uridine <=> UDP + H+ + UMP | cytosol | 2.7.1.48 | U729_RS12585 | -
dGTP:uridine 5'-phosphotransferase | dGTP + Uridine <=> H+ + UMP + dGDP | cytosol | 2.7.1.48 | U729_RS12585 | -
GTP:uridine 5'-phosphotransferase | GTP + Uridine <=> GDP + H+ + UMP | cytosol | 2.7.1.48 | U729_RS12585 or U729_RS01955 | -
ATP:uridine 5'-phosphotransferase | ATP + Uridine <=> ADP + H+ + UMP | cytosol | 2.7.1.48 | U729_RS12585 or U729_RS01955 | -
dUTP:uridine 5'-phosphotransferase | Uridine + dUTP <=> H+ + UMP + dUDP | cytosol | 2.7.1.48 | U729_RS12585 | -
ITP:uridine 5'-phosphotransferase | ITP + Uridine <=> H+ + IDP + UMP | cytosol | 2.7.1.48 | U729_RS12585 or U729_RS01955 | -
ITP:cytidine 5'-phosphotransferase | ITP + Cytidine <=> CMP + H+ + IDP | cytosol | 2.7.1.48 | U729_RS13305 | -
ATP:UMP phosphotransferase | ATP + H+ + UMP => ADP + UDP | cytosol | 2.7.4.14, 2.7.4.22, 2.7.4.4 | - | -
dUTP:cytidine 5'-phosphotransferase | dUTP + Cytidine <=> CMP + H+ + dUDP | cytosol | 2.7.1.48 | U729_RS12585 | -
ATP:dUDP phosphotransferase | ATP + dUDP <=> ADP + dUTP | cytosol | 2.7.4.6 | U729_RS14990 | -
dUTP nucleotidohydrolase | H2O + dUTP => PPi + 2 H+ + dUMP | cytosol | 3.6.1.19, 3.6.1.23 | U729_RS00625 | -
ATP:deoxyuridine 5'-phosphotransferase | ATP + Deoxyuridine <=> ADP + H+ + dUMP | cytosol | 2.7.1.21 | U729_RS07925 | -
5,10-Methylenetetrahydrofolate:dUMP C-methyltransferase | 5-10-Methylenetetrahydrofolate + dUMP => dTMP + Dihydrofolate | cytosol | 2.1.1.45 | U729_RS04610 | -
ATP:thymidine 5'-phosphotransferase | ATP + Thymidine <=> ADP + H+ + dTMP | cytosol | 2.7.1.21 | U729_RS07925 | -
ATP:dTMP phosphotransferase | ATP + H+ + dTMP <=> ADP + dTDP | cytosol | 2.7.4.12, 2.7.4.13, 2.7.4.9 | U729_RS06390 | -
dTTP:cytidine 5'-phosphotransferase | TTP + Cytidine <=> CMP + H+ + dTDP | cytosol | 2.7.1.48 | U729_RS12585 | -
ATP:dTDP phosphotransferase | ATP + dTDP <=> ADP + TTP | cytosol | 2.7.4.6 | U729_RS14990 | -
dGTP:cytidine 5'-phosphotransferase | dGTP + Cytidine <=> CMP + H+ + dGDP | cytosol | 2.7.1.48 | U729_RS12585 | -
dATP:cytidine 5'-phosphotransferase | dATP + Cytidine <=> CMP + H+ + dADP | cytosol | 2.7.1.48 | U729_RS12585 | -
NADPH:oxidized-thioredoxin oxidoreductase | NADPH + H+ + trdox <=> NADP + trdrd | cytosol | 1.6.4.5, 1.8.1.9 | U729_RS10185 and U729_RS06445 | -
2'-Deoxyuridine 5'-triphosphate:oxydized-thioredoxin 2'-oxidoreductase | CTP + trdrd => H2O + dCTP + trdox | cytosol | 1.17.4.2 | U729_RS06050 | -
2'-Deoxyuridine 5'-triphosphate:oxydized-thioredoxin 2'-oxidoreductase | UTP + trdrd => H2O + dUTP + trdox | cytosol | 1.17.4.2 | U729_RS06050 | -
2'-Deoxyuridine 5'-diphosphate:oxidized-thioredoxin 2'-oxidoreductase | UDP + trdrd => H2O + dUDP + trdox | cytosol | 1.17.4.1 | U729_RS06835 or U729_RS06830 | -
ATP:CDP phosphotransferase | ATP + CDP <=> ADP + CTP | cytosol | 2.7.4.6 | U729_RS14990 | -
UTP:ammonia ligase(ADP-forming) | ATP + NH3 + UTP <=> ADP + Phosphate + CTP + 2 H+ | cytosol | 6.3.4.2 | U729_RS07905 | -
dCMP aminohydrolase | H2O + H+ + dCMP => NH3 + dUMP | cytosol | 3.5.4.12 | U729_RS07965 | -
Orotidine-5'-phosphate:diphosphate phospho-alpha-D-ribosyl-transferase | PRPP + Orotate => PPi + H+ + Orotidylic acid | cytosol | 2.4.2.10 | U729_RS09985 | -
orotidine-5'-phosphate carboxy-lyase (UMP-forming) | H+ + Orotidylic acid => CO2 + UMP | cytosol | 4.1.1.23 | U729_RS09970 | -
(S)-Dihydroorotate amidohydrolase | H2O + S-Dihydroorotate <=> H+ + N-Carbamoyl-L-aspartate | cytosol | 3.5.2.3 | U729_RS09965 | -
GTP:cytidine 5'-phosphotransferase | GTP + Cytidine <=> GDP + CMP + H+ | cytosol | 2.7.1.-, 2.7.1.48 | U729_RS12585 or U729_RS01955 | -
2',3'-Cyclic CMP 3'-nucleotidohydrolase | H2O + 2',3'-Cyclic CMP => H+ + 3'-CMP | cytosol | 3.1.4.16 | U729_RS10685 | -
2',3'-Cyclic UMP 3'-nucleotidohydrolase | H2O + 2',3'-Cyclic UMP => H+ + 3'-UMP | cytosol | 3.1.4.16 | U729_RS10685 | -
P1,P4-bis(5'-uridyl)-tetraphosphate uridylohydrolase | H2O + UppppU => UTP + H+ + UMP | cytosol | 3.6.1.17 | U729_RS00210 | -
UTP:L-glutamine amido-ligase (ADP-forming) | H2O + ATP + L-Glutamine + UTP => ADP + Phosphate + L-Glutamate + CTP + 2 H+ | cytosol | 6.3.4.2 | U729_RS07905 | -
UTP:cytidine 5'-phosphotransferase | UTP + Cytidine <=> UDP + CMP + H+ | cytosol | 2.7.1.48 | U729_RS12585 or U729_RS01955 | -
ATP:UDP phosphotransferase | ATP + UDP <=> ADP + UTP | cytosol | 2.7.4.6 | U729_RS14990 | -
hydrogen-carbonate:L-glutamine amido-ligase (ADP-forming, carbamate-phosphorylating) | H2O + 2 ATP + L-Glutamine + H2CO3 => 2 ADP + Phosphate + L-Glutamate + 2 H+ + Carbamoylphosphate | cytosol | 6.3.5.5 | U729_RS05740 and U729_RS05745 | -
Carbamoyl-phosphate:L-aspartate carbamoyltransferase | L-Aspartate + Carbamoylphosphate => Phosphate + H+ + N-Carbamoyl-L-aspartate | cytosol | 2.1.3.2 | U729_RS09955 or U729_RS09960 | -
ATP:cytidine 5'-phosphotransferase | ATP + Cytidine <=> ADP + CMP + H+ | cytosol | 2.7.1.-, 2.7.1.213, 2.7.1.48 | U729_RS12585 or U729_RS01955 | -
Deoxycytidine aminohydrolase | H2O + H+ + Deoxycytidine => NH3 + Deoxyuridine | cytosol | 3.5.4.14, 3.5.4.5 | U729_RS00170 | -
deoxyuridine:orthophosphate 2-deoxy-D-ribosyltransferase | Phosphate + Deoxyuridine <=> Uracil + deoxyribose-1-phosphate | cytosol | 2.4.2.1, 2.4.2.23, 2.4.2.3 | (U729_RS06135 and U729_RS11400) or U729_RS13135 | -
uracil hydro-lyase (adding D-ribose 5-phosphate;pseudouridine-5'-phosphate-forming) | Uracil + ribose-5-phosphate => H2O + Pseudouridine 5'-phosphate | cytosol | 3.2.-.-, 4.2.1.70 | (U729_RS12105 and U729_RS13630 and U729_RS06775) or (U729_RS14005 and U729_RS08495 and U729_RS07360 and U729_RS13285 and U729_RS03710 and U729_RS09365) | -
UMP:diphosphate phospho-alpha-D-ribosyltransferase | Uracil + PRPP => PPi + H+ + UMP | cytosol | 2.4.2.9 | U729_RS14000 and U729_RS07960 | -
Uridine:phosphate alpha-D-ribosyltransferase | Phosphate + Uridine <=> Uracil + Ribose 1-phosphate | cytosol | 2.4.2.2, 2.4.2.3 | U729_RS13135 or U729_RS01345 | -
5,6-Dihydrouracil:NADP+ oxidoreductase | NADP + Hydrouracil <=> NADPH + H+ + Uracil | cytosol | 1.3.1.2 | U729_RS11250 | -
Cytidine:orthophosphate alpha-D-ribosyltransferase | Phosphate + Cytidine <=> Cytosine + Ribose 1-phosphate | cytosol | 2.4.2.2 | U729_RS13135 | -
5,6-Dihydrouracil amidohydrolase | H2O + Hydrouracil => H+ + 3-Ureidopropanoate | cytosol | 3.5.2.2 | U729_RS03555 | -
5,6-Dihydrothymine:NADP+ oxidoreductase | NADP + Dihydrothymine <=> NADPH + H+ + Thymine | cytosol | 1.3.1.2 | U729_RS11250 | -
Cytidine aminohydrolase | H2O + H+ + Cytidine => NH3 + Uridine | cytosol | 3.5.4.5 | U729_RS00170 | -
5,6-Dihydrothymine amidohydrolase | H2O + Dihydrothymine => H+ + 3-Ureidoisobutyrate | cytosol | 3.5.2.2 | U729_RS03555 | -

Genes: U729_RS13305, U729_RS14990, U729_RS12585, U729_RS06050, U729_RS09970, U729_RS07965, U729_RS09985, U729_RS09965, U729_RS01955, U729_RS10685, U729_RS07925, U729_RS12105, U729_RS13630, U729_RS06775, U729_RS14005, U729_RS08495, U729_RS07360, U729_RS13285, U729_RS03710, U729_RS09365, U729_RS14000, U729_RS07960, U729_RS07905, U729_RS09955, U729_RS09960, U729_RS00210, U729_RS05740, U729_RS05745, U729_RS13135, U729_RS01345, U729_RS00170, U729_RS03555, U729_RS11250, U729_RS06835, U729_RS06830, U729_RS06135, U729_RS11400, U729_RS00625, U729_RS06390, U729_RS10185, U729_RS06445, U729_RS04610

Subsystem: Pyrimidine metabolism